One subsystem of Rectum.out.p_ctg.gfa.seq.fa.len.linear.fa.bin.1282 (ParkinsonLab/ChickenGIT_modeling), a genome-scale metabolic model of an organism or community that the file does not name: 3 reactions and 1 gene.
The model file names no subsystems; reactions are grouped by the subsystem or pathway that their identifiers have in BiGG, VMH, KEGG or MetaCyc, so a group may be only a fragment of its pathway.

1. propanoyl-CoA:formate C-propanoyltransferase, EC 2.3.1.54
   CoA + 2-Oxobutyrate -> Formate + Propionyl-CoA  (cytosol)
   Genes: Rectum_out_p_ctg_gfa_seq_fa_len_linear_f_80073_77854
   KEGG R06987; MetaNetX MNXR102135

2. Acetyl-CoA:formate C-acetyltransferase, EC 2.3.1.54
   Pyruvate + CoA -> Acetyl-CoA + Formate  (cytosol)
   Genes: Rectum_out_p_ctg_gfa_seq_fa_len_linear_f_80073_77854
   KEGG R00212; MetaNetX MNXR102514

3. pyruvate ferredoxin oxidoreductase, EC 1.2.7.1
   H+ + Acetyl-CoA + CO2 + 2 Reducedferredoxin <-> Pyruvate + CoA + 2 Oxidizedferredoxin  (cytosol)

Subsystem: reductive monocarboxylic acid cycle